AGORA2 Alloscardovia omnicolens DSM 21503: NAD metabolism
Organism: Alloscardovia omnicolens DSM 21503
9 reactions and 7 genes.

reaction | equation | compartment | EC | gene rule | PMID
NADK2: NAD kinase (dTTP) | dTTP + Nicotinamide adenine dinucleotide → dTDP + proton + Nicotinamide adenine dinucleotide phosphate | cytosol | 2.7.1.23 | - | -
NNAM: nicotinamidase | Water + Nicotinamide → Nicotinate + Ammonium | cytosol | 3.5.1.19 | G464_RS0103605 | -
NAPRT: NAPRTase | proton + Nicotinate + 5-Phospho-alpha-D-ribose 1-diphosphate → Nicotinate D-ribonucleotide + Diphosphate | cytosol | 2.4.2.11 | G464_RS0104535 | -
NNATr: Nicotinate-Nucleotide Adenylyltransferase | ATP + proton + Nicotinate D-ribonucleotide → Deamino-NAD+ + Diphosphate | cytosol | 2.7.7.1, 2.7.7.18 | nadD | -
NADS1: NAD synthase (nh3) | ATP + Deamino-NAD+ + Ammonium → AMP + proton + Nicotinamide adenine dinucleotide + Diphosphate | cytosol | 6.3.1.5, 6.3.5.1 | G464_RS08435 | -
NADS2: NAD Synthase (Glutamine-Hydrolysing) | ATP + Deamino-NAD+ + L-glutamine + Water → AMP + L-glutamate + proton + Nicotinamide adenine dinucleotide + Diphosphate | cytosol | 6.3.5.1 | G464_RS08435 | -
NNDMBRT: Nicotinate-nucleotide dimethylbenzimidazole phosphoribosyltransferase | 5,6-Dimethylbenzimidazole + Nicotinate D-ribonucleotide → N1-(5-Phospho-alpha-D-ribosyl)-5,6-dimethylbenzimidazole + proton + Nicotinate | cytosol | 2.4.2.21 | - | -
THD1: NAD(P) transhydrogenase (B-specific) | Nicotinamide adenine dinucleotide + Nicotinamide adenine dinucleotide phosphate - reduced ⇌ Nicotinamide adenine dinucleotide - reduced + Nicotinamide adenine dinucleotide phosphate | cytosol | 1.6.1.1 | (G464_RS0107565 or G464_RS0107570) or G464_RS0107560 | -
THD2: NAD(P) transhydrogenase | 2 proton [extracellular space] + Nicotinamide adenine dinucleotide - reduced [cytosol] + Nicotinamide adenine dinucleotide phosphate [cytosol] → 2 proton [cytosol] + Nicotinamide adenine dinucleotide [cytosol] + Nicotinamide adenine dinucleotide phosphate - reduced [cytosol] | several | 1.6.1.1 | (G464_RS0107565 or G464_RS0107570) and G464_RS0107560 | -